Thiamine metabolism - Treponema pallidum subsp. pallidum Sea 81-4
KEGG pathway tpas00730
Organism: Treponema pallidum subsp. pallidum Sea 81-4 (Prokaryotes > Bacteria > Spirochaetota > Treponema)
The steps and any description are KEGG's general ones. This genome's genes are matched to them by orthology.
Only part of this genome's gene assignments is listed here.
Class: Metabolism > Metabolism of cofactors and vitamins

Reactions:
- Adenylyl-[sulfur-carrier protein] => Thiocarboxy-[sulfur-carrier protein]. [Enzyme]-S-sulfanylcysteine + Adenylyl-[sulfur-carrier protein] + Reduced acceptor <=> AMP + Thiocarboxy-[sulfur-carrier protein] + [Enzyme]-cysteine + Acceptor (R07461, EC 2.8.1.4). Catalysed by tRNA uracil 4-sulfurtransferase: TPSea814_000559.
- Thiamine => Thiamin diphosphate. ATP + Thiamine <=> AMP + Thiamin diphosphate (R00619, EC 2.7.6.2). Catalysed by thiamine pyrophosphokinase: TPSea814_000518.
- Thiamin diphosphate => Thiamin triphosphate. Thiamin diphosphate + ADP <=> Thiamin triphosphate + AMP (R11319, EC 2.7.4.3). Catalysed by adenylate kinase: TPSea814_000595.
- D-Glyceraldehyde 3-phosphate + Pyruvate => 1-Deoxy-D-xylulose 5-phosphate. Pyruvate + D-Glyceraldehyde 3-phosphate <=> 1-Deoxy-D-xylulose 5-phosphate + CO2 (R05636, EC 2.2.1.7). Catalysed by 1-deoxy-D-xylulose-5-phosphate synthase: TPSea814_000824.
- [Enzyme]-cysteine + L-Cysteine => [Enzyme]-S-sulfanylcysteine. [Enzyme]-cysteine + L-Cysteine <=> [Enzyme]-S-sulfanylcysteine + L-Alanine (R07460, EC 2.8.1.7). Catalysed by cysteine desulfurase: TPSea814_000863.
